# Cardiolipin Biosynthesis CL(22:5(4Z,7Z,10Z,13Z,16Z)/22:6(4Z,7Z,10Z,13Z,16Z,19Z)/22:5(7Z,10Z,13Z,16Z,19Z)/20:4(5Z,8Z,11Z,14Z)) (SMP0080222, PW081238)

Organism: Bos taurus
Category: Metabolic

## Steps
1. NADH + Dihydroxyacetone phosphate + Hydrogen Ion => NAD + Glycerol 3-phosphate; enzyme: Glycerol-3-phosphate dehydrogenase [NAD(+)], cytoplasmic (GPD1)
2. Osbondoyl-CoA + Glycerol 3-phosphate => Coenzyme A + LPA(22:5(4Z,7Z,10Z,13Z,16Z)/0:0); enzyme: Dihydroxyacetone phosphate acyltransferase (GNPAT)
3. Docosahexaenoyl-CoA + LPA(22:5(4Z,7Z,10Z,13Z,16Z)/0:0) => Coenzyme A + PA(22:5(4Z,7Z,10Z,13Z,16Z)/22:6(4Z,7Z,10Z,13Z,16Z,19Z)); enzyme: 1-acyl-sn-glycerol-3-phosphate acyltransferase delta (AGPAT4)
4. Transport: PA(22:5(4Z,7Z,10Z,13Z,16Z)/22:6(4Z,7Z,10Z,13Z,16Z,19Z)) [Mitochondrial Outer Membrane] => PA(22:5(4Z,7Z,10Z,13Z,16Z)/22:6(4Z,7Z,10Z,13Z,16Z,19Z)) [Mitochondrial Inner Membrane]
5. Cytidine triphosphate + PA(22:5(4Z,7Z,10Z,13Z,16Z)/22:6(4Z,7Z,10Z,13Z,16Z,19Z)) => Pyrophosphate + CDP-DG(22:5(4Z,7Z,10Z,13Z,16Z)/22:6(4Z,7Z,10Z,13Z,16Z,19Z)); enzyme: Phosphatidate cytidylyltransferase 2 (CDS2); EC 2.7.7.41
6. CDP-DG(22:5(4Z,7Z,10Z,13Z,16Z)/22:6(4Z,7Z,10Z,13Z,16Z,19Z)) + Glycerol 3-phosphate => Cytidine monophosphate + PGP(22:5(4Z,7Z,10Z,13Z,16Z)/22:6(4Z,7Z,10Z,13Z,16Z,19Z)); enzyme: CDP-diacylglycerol--glycerol-3-phosphate 3-phosphatidyltransferase, mitochondrial (PGS1); EC 2.7.8.5
7. Water + PGP(22:5(4Z,7Z,10Z,13Z,16Z)/22:6(4Z,7Z,10Z,13Z,16Z,19Z)) => PG(22:5(4Z,7Z,10Z,13Z,16Z)/22:6(4Z,7Z,10Z,13Z,16Z,19Z)) + Phosphate; enzyme: Protein tyrosine phosphatase, mitochondrial 1 (PTPMT1)
8. PG(22:5(4Z,7Z,10Z,13Z,16Z)/22:6(4Z,7Z,10Z,13Z,16Z,19Z)) + CDP-DG(22:5(7Z,10Z,13Z,16Z,19Z)/20:4(5Z,8Z,11Z,14Z)) => Cytidine monophosphate + CL(22:5(4Z,7Z,10Z,13Z,16Z)/22:6(4Z,7Z,10Z,13Z,16Z,19Z)/22:5(7Z,10Z,13Z,16Z,19Z)/20:4(5Z,8Z,11Z,14Z)); enzyme: CRLS1 protein (CRLS1)

## Linked pathways
Glycolysis via Dihydroxyacetone phosphate

## Proteins
Glycerol-3-phosphate dehydrogenase [NAD(+)], cytoplasmic (GPD1, Q5EA88); Phosphatidate cytidylyltransferase 2 (CDS2, A0JNC1); Dihydroxyacetone phosphate acyltransferase (GNPAT, A4IF87); CDP-diacylglycerol--glycerol-3-phosphate 3-phosphatidyltransferase, mitochondrial (PGS1, Q2KJ28); CRLS1 protein (CRLS1, A5PJS7); Protein tyrosine phosphatase, mitochondrial 1 (PTPMT1, Q2NKZ7); 1-acyl-sn-glycerol-3-phosphate acyltransferase delta (AGPAT4, Q5E9R2)

## Metabolites
CDP-DG(22:5(4Z,7Z,10Z,13Z,16Z)/22:6(4Z,7Z,10Z,13Z,16Z,19Z)); CDP-DG(22:5(7Z,10Z,13Z,16Z,19Z)/20:4(5Z,8Z,11Z,14Z)); CL(22:5(4Z,7Z,10Z,13Z,16Z)/22:6(4Z,7Z,10Z,13Z,16Z,19Z)/22:5(7Z,10Z,13Z,16Z,19Z)/20:4(5Z,8Z,11Z,14Z)); Coenzyme A; Cytidine monophosphate; Cytidine triphosphate; Dihydroxyacetone phosphate; Docosahexaenoyl-CoA; Glycerol 3-phosphate; Hydrogen Ion; LPA(22:5(4Z,7Z,10Z,13Z,16Z)/0:0); NAD; NADH; Osbondoyl-CoA; PA(22:5(4Z,7Z,10Z,13Z,16Z)/22:6(4Z,7Z,10Z,13Z,16Z,19Z)); PG(22:5(4Z,7Z,10Z,13Z,16Z)/22:6(4Z,7Z,10Z,13Z,16Z,19Z)); PGP(22:5(4Z,7Z,10Z,13Z,16Z)/22:6(4Z,7Z,10Z,13Z,16Z,19Z)); Phosphate; Pyrophosphate; Water

## Description
Cardiolipin (CL) is an important component of the inner mitochondrial membrane where it constitutes about 20% of the total lipid composition. It is essential for the optimal function of numerous enzymes that are involved in mitochondrial energy metabolism. (Wikipedia) Cardiolipin biosynthesis occurs mainly in the mitochondria, but there also exists an alternative synthesis route for CDP-diacylglycerol that takes place in the endoplasmic reticulum. This second route may supplement this pathway. All membrane-localized enzymes are coloured dark green in the image. First, dihydroxyacetone phosphate (or glycerone phosphate) from glycolysis is used by the cytosolic enzyme glycerol-3-phosphate dehydrogenase [NAD(+)] to synthesize sn-glycerol 3-phosphate. Second, the mitochondrial outer membrane enzyme glycerol-3-phosphate acyltransferase esterifies an acyl-group to the sn-1 position of sn-glycerol 3-phosphate to form 1-acyl-sn-glycerol 3-phosphate (lysophosphatidic acid or LPA). Third, the enzyme 1-acyl-sn-glycerol-3-phosphate acyltransferase converts LPA into phosphatidic acid (PA or 1,2-diacyl-sn-glycerol 3-phosphate) by esterifying an acyl-group to the sn-2 position of the glycerol backbone. PA is then transferred to the inner mitochondrial membrane to continue cardiolipin synthesis. Fourth, magnesium-dependent phosphatidate cytidylyltransferase catalyzes the conversion of PA into CDP-diacylglycerol. Fifth, CDP-diacylglycerol--glycerol-3-phosphate 3-phosphatidyltransferase synthesizes phosphatidylglycerophosphate (PGP). Sixth, phosphatidylglycerophosphatase and protein-tyrosine phosphatase dephosphorylates PGP to form phosphatidylglycerol (PG). Last, cardiolipin synthase catalyzes the synthesis of cardiolipin by transferring a phosphatidyl group from a second CDP-diacylglycerol to PG. It requires a divalent metal cation cofactor.